p_simiae_model_glucose_min (gestrellaa/p_simiae_modeling): Starch and sucrose metabolism
Organism: an organism or community that the file does not name
7 reactions and 6 genes.
The model file names no subsystems; reactions are grouped by the subsystem or pathway that their identifiers have in BiGG, VMH, KEGG or MetaCyc, so a group may be only a fragment of its pathway.

reaction | equation | compartment | EC | gene rule | PMID
Maltose alpha-D-glucosylmutase | Maltose <-> TRHL | cytosol | 5.4.99.16 | gene-AC1VVY_RS13765 and gene-AC1VVY_RS15280 | -
alpha,alpha-Trehalose-6-phosphate phosphoglucohydrolase | H2O + Trehalose 6-phosphate <-> D-Glucose + D-glucose-6-phosphate | cytosol | 3.2.1.122, 3.2.1.93 | gene-AC1VVY_RS23980 | -
Amylomaltase (maltotetraose) | Maltose + Maltotetraose <-> D-Glucose + Maltopentaose | cytosol | 2.4.1.25, 4.2.1.131, 3.2.1.20, 2.4.1.8 | gene-AC1VVY_RS15460 | -
Amylomaltase (maltopentaose) | Maltose + Maltopentaose <-> D-Glucose + Maltohexaose | cytosol | 2.4.1.25, 4.2.1.131, 3.2.1.20, 2.4.1.8 | gene-AC1VVY_RS15460 | -
Amylomaltase (maltotriose) | Maltose + Amylotriose <-> D-Glucose + Maltotetraose | cytosol | 2.4.1.25, 4.2.1.131, 3.2.1.20, 2.4.1.8 | gene-AC1VVY_RS15460 | -
CTP:alpha-D-glucose-1-phosphate cytidylyltransferase | CTP + Glucose-1-phosphate -> PPi + CDP-glucose | cytosol | 2.7.7.33 | gene-AC1VVY_RS09115 | -
cellobiose glucohydrolase | H2O + CELB -> 2 D-Glucose | cytosol | 3.2.1.21, 3.2.1.74 | gene-AC1VVY_RS07730 | -

Genes: gene-AC1VVY_RS15460, gene-AC1VVY_RS13765, gene-AC1VVY_RS15280, gene-AC1VVY_RS23980, gene-AC1VVY_RS09115, gene-AC1VVY_RS07730